Caprolactam degradation in Salmonella dublin (strain CT_02021853)
Subsystem of Path2Models BMID000000140723, a genome-scale metabolic model of Salmonella dublin (strain CT_02021853). It holds 2 reactions and 2 genes.
The model assigns no subsystems; reactions are grouped by the KEGG pathway of their KEGG reaction, so a group may be only a fragment of its pathway. Arrows are two-way because the pipeline did not curate directions.

reaction | equation | compartment | EC | gene rule | PMID
(S)-3-hydroxyacyl-CoA:NAD+ oxidoreductase | H(+) + NADH(2-) + 3-oxoadipyl-CoA(5-) <=> 3-hydroxyadipyl-CoA + NAD(+) | intracellular | 1.1.1.157, 1.1.1.35 | SeD_A2742 or SeD_A4369 | -
(3S)-3-hydroxyacyl-CoA hydro-lyase | H2O + 2,3-didehydroadipoyl-CoA <=> 3-hydroxyadipyl-CoA | intracellular | 4.2.1.17 | SeD_A2742 or SeD_A4369 | -